One subsystem of Model Exported from COBRA Toolbox (emilpaulitz/PCM), a genome-scale metabolic model of an organism or community that the file does not name: 4 reactions.

1. L-ornithine:2-oxo-acid aminotransferase
   alpha-Ketoglutarate, 2-Oxoglutarate + L-Ornithine + H+, proton → Glutamate + L-glutamic  (chloroplast)
   Note: Evidence and GPR from Uniprot or BRENDA

2. L-ornithine:2-oxo-acid aminotransferase (reversible)
   Glutamate + L-glutamic → alpha-Ketoglutarate, 2-Oxoglutarate + L-Ornithine + H+, proton  (chloroplast)
   Note: Evidence and GPR from Uniprot or BRENDA

3. (spontaneous) (reversible)
   H2O, water + H+, proton + (S)-1-pyrroline-5-carboxylate → L-glutamic  (chloroplast)

4. (spontaneous)
   L-glutamic → H2O, water + H+, proton + (S)-1-pyrroline-5-carboxylate  (chloroplast)

Subsystem: MetaCyc:L-Ndelta-acetylornithine biosynthesis